One subsystem of iSG676_cb (TrinhLab/ctherm-gem), a genome-scale metabolic model of an organism or community that the file does not name: 3 reactions and 11 genes.
The model file names no subsystems; reactions are grouped by the subsystem or pathway that their identifiers have in BiGG, VMH, KEGG or MetaCyc, so a group may be only a fragment of its pathway.

reaction | equation | compartment | EC | gene rule | PMID
Thioredoxin reductase (NADPH) | H+ + Nicotinamide adenine dinucleotide phosphate - reduced + Oxidized thioredoxin -> Nicotinamide adenine dinucleotide phosphate + Reduced thioredoxin | cytosol | 1.6.4.5, 1.8.1.9 | trxB [CLO1313_RS13290] or CLO1313_RS13385 or CLO1313_RS13285 | -
NADH2r | Nicotinamide adenine dinucleotide + Ubiquinol <-> H+ + Nicotinamide adenine dinucleotide - reduced + Ubiquinone | cytosol | - | CLO1313_RS09065 or CLO1313_RS09515 or CLO1313_RS09530 or CLO1313_RS09070 or CLO1313_RS09510 or CLO1313_RS09060 | -
Calcium transport via ABC system | ATP [cytosol] + Calcium [extracellular] + H2O [cytosol] -> ADP [cytosol] + Calcium [cytosol] + H+ [cytosol] + Phosphate [cytosol] | several | 3.6.3, 3.6.3.8 | CLO1313_RS09225 or CLO1313_RS02620 | -

Subsystem: Oxidative Phosphorylation